Carbon metabolism - Caproiciproducens sp. NJN-50
KEGG pathway capr01200
Organism: Caproiciproducens sp. NJN-50 (Prokaryotes > Bacteria > Clostridia > Caproiciproducens)
Projected from a reference pathway through KEGG orthologs, so not all of it need apply to this organism.
Only part of this genome's gene assignments is listed here.
Class: Pathway map

Carbon metabolism is the most basic aspect of life. This map presents an overall view of central carbon metabolism, where the number of carbons is shown for each compound denoted by a circle, excluding a cofactor (CoA, CoM, THF, or THMPT) that is replaced by an asterisk. The map contains carbon utilization pathways of glycolysis (map00010), pentose phosphate pathway (map00030), and citrate cycle (map00020), and six known carbon fixation pathways (map00710 and map00720) as well as some pathways of methane metabolism (map00680). The six carbon fixation pathways are: (1) reductive pentose phosphate cycle (Calvin cycle) in plants and cyanobacteria that perform oxygenic photosynthesis, (2) reductive citrate cycle in photosynthetic green sulfur bacteria and some chemolithoautotrophs, (3) 3-hydroxypropionate bi-cycle in photosynthetic green nonsulfur bacteria, two variants of 4-hydroxybutyrate pathways in Crenarchaeota called (4) hydroxypropionate-hydroxybutyrate cycle and (5) dicarboxylate-hydroxybutyrate cycle, and (6) reductive acetyl-CoA pathway in methanogenic bacteria.

[Pentose phosphate pathway, non-oxidative phase, fructose-6P => ribose-5P (module M00007, complete in this genome)]
1) D-Fructose 6-phosphate + D-Glyceraldehyde 3-phosphate <=> D-Erythrose 4-phosphate + D-Xylulose 5-phosphate (R01067, EC 2.2.1.1). Catalysed by transketolase: EQM14_06175, EQM14_06180, EQM14_06590, EQM14_06595, EQM14_06700, EQM14_06705, EQM14_11265, EQM14_11270.
2) D-Erythrose 4-phosphate + D-Fructose 6-phosphate <=> Sedoheptulose 7-phosphate + D-Glyceraldehyde 3-phosphate. Sedoheptulose 7-phosphate + D-Glyceraldehyde 3-phosphate <=> D-Erythrose 4-phosphate + D-Fructose 6-phosphate (R08575, EC 2.2.1.2). Catalysed by transaldolase: EQM14_02845.
3) Sedoheptulose 7-phosphate + D-Glyceraldehyde 3-phosphate <=> D-Ribose 5-phosphate + D-Xylulose 5-phosphate (R01641, EC 2.2.1.1). Catalysed by transketolase: EQM14_06175, EQM14_06180, EQM14_06590, EQM14_06595, EQM14_06700, EQM14_06705, EQM14_11265, EQM14_11270.
4) D-Xylulose 5-phosphate <=> D-Ribulose 5-phosphate. D-Ribulose 5-phosphate <=> D-Xylulose 5-phosphate (R01529, EC 5.1.3.1). Catalysed by ribulose-phosphate 3-epimerase: rpe (EQM14_15990).
5) D-Ribulose 5-phosphate <=> D-Ribose 5-phosphate. D-Ribose 5-phosphate <=> D-Ribulose 5-phosphate (R01056, EC 5.3.1.6). Catalysed by ribose 5-phosphate isomerase B: EQM14_02855, rpiB (EQM14_03915), rpiB (EQM14_08495), rpiB (EQM14_11810), rpiB (EQM14_13675).

[Citrate cycle, first carbon oxidation, oxaloacetate => 2-oxoglutarate (module M00010, complete in this genome)]
1) Oxaloacetate + Acetyl-CoA <=> Citrate. Citrate + CoA <=> Acetyl-CoA + H2O + Oxaloacetate (R00351, EC 2.3.3.1). Catalysed by citrate synthase: EQM14_05025, EQM14_06500.
2) Citrate => Isocitrate. Citrate <=> cis-Aconitate + H2O (R01325, EC 4.2.1.3). Catalysed by aconitate hydratase: EQM14_05355, EQM14_08450. Then: Isocitrate <=> cis-Aconitate + H2O (R01900, EC 4.2.1.3). Catalysed by aconitate hydratase: EQM14_05355, EQM14_08450. Alternatively: Citrate <=> Isocitrate (R01324, EC 4.2.1.3). Catalysed by aconitate hydratase: EQM14_05355, EQM14_08450.
3) Isocitrate => 2-Oxoglutarate. Isocitrate + NADP+ <=> Oxalosuccinate + NADPH + H+ (R01899, EC 1.1.1.42). Catalysed by isocitrate dehydrogenase: EQM14_08440. Then: Oxalosuccinate <=> 2-Oxoglutarate + CO2 (R00268, EC 1.1.1.42). Catalysed by isocitrate dehydrogenase: EQM14_08440. Alternatively: Isocitrate + NADP+ <=> 2-Oxoglutarate + CO2 + NADPH + H+ (R00267, EC 1.1.1.42). Catalysed by isocitrate dehydrogenase: EQM14_08440. Alternatively: Isocitrate + NAD+ <=> 2-Oxoglutarate + CO2 + NADH + H+ (R00709, EC 1.1.1.41). Catalysed by isocitrate dehydrogenase (NAD+): EQM14_05365.

[Glycine cleavage system (module M00621, complete in this genome)]
1) Glycine + Lipoylprotein <=> [Protein]-S8-aminomethyldihydrolipoyllysine + CO2 (R03425, EC 1.4.4.2). Catalysed by glycine cleavage system P protein (glycine dehydrogenase) subunit 1: EQM14_04890; glycine cleavage system P protein (glycine dehydrogenase) subunit 2: EQM14_04885.
2) [Protein]-S8-aminomethyldihydrolipoyllysine + Tetrahydrofolate <=> Dihydrolipoylprotein + 5,10-Methylenetetrahydrofolate + Ammonia (R04125, EC 2.1.2.10). Catalysed by glycine cleavage system T protein (aminomethyltransferase): gcvT (EQM14_04900).
3) Dihydrolipoylprotein => Lipoylprotein. Dihydrolipoylprotein + NAD+ <=> Lipoylprotein + NADH + H+ (R03815, EC 1.8.1.4). Catalysed by dihydrolipoyl dehydrogenase: lpdA (EQM14_04875).
4) From the substrate of step 2: Glycine + Tetrahydrofolate => Ammonia + 5,10-Methylenetetrahydrofolate. Glycine + Tetrahydrofolate + NAD+ <=> 5,10-Methylenetetrahydrofolate + Ammonia + CO2 + NADH + H+ (R01221, EC 1.4.1.27). Catalysed by glycine cleavage system P protein (glycine dehydrogenase) subunit 1: EQM14_04890; glycine cleavage system P protein (glycine dehydrogenase) subunit 2: EQM14_04885; dihydrolipoyl dehydrogenase: lpdA; glycine cleavage system T protein (aminomethyltransferase): gcvT; glycine cleavage system H protein: gcvH (EQM14_04895).

[Pyruvate oxidation, pyruvate => acetyl-CoA (module M00307, complete in this genome)]
1) Pyruvate + Thiamin diphosphate => 2-(alpha-Hydroxyethyl)thiamine diphosphate. Reaction R00014.
2) 2-(alpha-Hydroxyethyl)thiamine diphosphate + Enzyme N6-(lipoyl)lysine => [Dihydrolipoyllysine-residue acetyltransferase] S-acetyldihydrolipoyllysine + Thiamin diphosphate. Reaction R03270.
3) [Dihydrolipoyllysine-residue acetyltransferase] S-acetyldihydrolipoyllysine => Acetyl-CoA + Enzyme N6-(dihydrolipoyl)lysine. Reaction R02569.
- Alternative to steps 1-3: Pyruvate => Acetyl-CoA. Pyruvate + CoA + NAD+ <=> Acetyl-CoA + CO2 + NADH + H+ (R00209, EC 1.2.1.104). Catalysed by dihydrolipoyl dehydrogenase: lpdA. Alternatively: 2 Reduced ferredoxin + Acetyl-CoA + CO2 + 2 H+ <=> 2 Oxidized ferredoxin + Pyruvate + CoA (R01196, EC 1.2.7.1, 1.2.7.11). Catalysed by 2-oxoglutarate/2-oxoacid ferredoxin oxidoreductase subunit alpha: EQM14_00430; 2-oxoglutarate/2-oxoacid ferredoxin oxidoreductase subunit beta: EQM14_00435; pyruvate-ferredoxin/flavodoxin oxidoreductase: nifJ (EQM14_09370), nifJ (EQM14_09995), nifJ (EQM14_15555). Alternatively: Pyruvate + CoA + Oxidized flavodoxin <=> Acetyl-CoA + CO2 + Reduced flavodoxin (R10866, EC 1.2.8.1). Catalysed by pyruvate-ferredoxin/flavodoxin oxidoreductase: nifJ.
4) Enzyme N6-(dihydrolipoyl)lysine => Enzyme N6-(lipoyl)lysine. Enzyme N6-(dihydrolipoyl)lysine + NAD+ <=> Enzyme N6-(lipoyl)lysine + NADH + H+ (R07618, EC 1.8.1.4). Catalysed by dihydrolipoyl dehydrogenase: lpdA.

[Cysteine biosynthesis, serine => cysteine (module M00021, complete in this genome)]
1) L-Serine => O-Acetyl-L-serine. L-Serine + Acetyl-CoA <=> O-Acetyl-L-serine + CoA (R00586, EC 2.3.1.30). Catalysed by serine O-acetyltransferase: cysE (EQM14_14470).
2) O-Acetyl-L-serine + Hydrogen sulfide => L-Cysteine. O-Acetyl-L-serine + Hydrogen sulfide <=> L-Cysteine + Acetate (R00897, EC 2.5.1.47). Catalysed by cysteine synthase: cysK (EQM14_10610), EQM14_11970, cysK (EQM14_13260).

[Phosphate acetyltransferase-acetate kinase pathway, acetyl-CoA => acetate (module M00579, complete in this genome)]
1) Acetyl-CoA <=> Acetyl phosphate. Acetyl-CoA + Orthophosphate <=> CoA + Acetyl phosphate (R00230, EC 2.3.1.8). Catalysed by phosphate acetyltransferase: EQM14_00340.
2) Acetyl phosphate <=> Acetate. ATP + Acetate <=> ADP + Acetyl phosphate (R00315, EC 2.7.2.1). Catalysed by acetate kinase: EQM14_08410.

[Glycolysis (Embden-Meyerhof pathway), glucose => pyruvate (module M00001, partly present)]
1) alpha-D-Glucose => alpha-D-Glucose 6-phosphate. ATP + alpha-D-Glucose <=> ADP + alpha-D-Glucose 6-phosphate (R01786, EC 2.7.1.2). Catalysed by glucokinase: EQM14_11180.
2) alpha-D-Glucose 6-phosphate <=> D-Fructose 6-phosphate (R13199, EC 5.3.1.9). Catalysed by glucose-6-phosphate isomerase: EQM14_04640, EQM14_06210.
3) D-Fructose 6-phosphate => D-Fructose 1,6-bisphosphate. ATP + D-Fructose 6-phosphate <=> ADP + D-Fructose 1,6-bisphosphate (R00756, EC 2.7.1.11). Catalysed by 6-phosphofructokinase 1: pfkA (EQM14_05570); ATP-dependent phosphofructokinase / diphosphate-dependent phosphofructokinase: EQM14_07565, EQM14_14945.
4) D-Fructose 1,6-bisphosphate <=> Glycerone phosphate + D-Glyceraldehyde 3-phosphate (R01068, EC 4.1.2.13). Catalysed by fructose-bisphosphate aldolase, class II: fba (EQM14_00460), EQM14_04680, EQM14_12490, EQM14_14950.
5) Glycerone phosphate <=> D-Glyceraldehyde 3-phosphate. D-Glyceraldehyde 3-phosphate <=> Glycerone phosphate (R01015, EC 5.3.1.1). Catalysed by triosephosphate isomerase (TIM): EQM14_04975, EQM14_14940.
6) D-Glyceraldehyde 3-phosphate <=> 3-Phospho-D-glyceroyl phosphate. D-Glyceraldehyde 3-phosphate + Orthophosphate + NAD+ <=> 3-Phospho-D-glyceroyl phosphate + NADH + H+ (R01061, EC 1.2.1.12). Catalysed by glyceraldehyde 3-phosphate dehydrogenase (phosphorylating): gap (EQM14_05035).
7) 3-Phospho-D-glyceroyl phosphate <=> 3-Phospho-D-glycerate. Reaction R01512.
8) 3-Phospho-D-glycerate <=> 2-Phospho-D-glycerate. 2-Phospho-D-glycerate <=> 3-Phospho-D-glycerate (R01518, EC 5.4.2.11, 5.4.2.12). Catalysed by 2,3-bisphosphoglycerate-dependent phosphoglycerate mutase: EQM14_04255; 2,3-bisphosphoglycerate-independent phosphoglycerate mutase: EQM14_04970.
9) 2-Phospho-D-glycerate <=> Phosphoenolpyruvate. 2-Phospho-D-glycerate <=> Phosphoenolpyruvate + H2O (R00658, EC 4.2.1.11). Catalysed by enolase 1/2/3: EQM14_13565.
10) Phosphoenolpyruvate => Pyruvate. ATP + Pyruvate <=> ADP + Phosphoenolpyruvate (R00200, EC 2.7.1.40). Catalysed by pyruvate kinase: pyk (EQM14_07490).

[Citrate cycle (TCA cycle, Krebs cycle) (module M00009, partly present)]
1) Acetyl-CoA + Oxaloacetate <=> Citrate. Reaction R00351 (EQM14_05025, EQM14_06500), as in step 1 of module M00010.
2) Citrate => Isocitrate. Reaction R01325 (EQM14_05355, EQM14_08450), as in step 2 of module M00010. Then: Reaction R01900 (EQM14_05355, EQM14_08450), as in step 2 of module M00010. Alternatively: Reaction R01324 (EQM14_05355, EQM14_08450), as in step 2 of module M00010.
3) Isocitrate => 2-Oxoglutarate. Reaction R01899 (EQM14_08440), as in step 3 of module M00010. Then: Reaction R00268 (EQM14_08440), as in step 3 of module M00010. Alternatively: Reaction R00267 (EQM14_08440), as in step 3 of module M00010. Alternatively: Reaction R00709 (EQM14_05365), as in step 3 of module M00010.
4) 2-Oxoglutarate + Enzyme N6-(lipoyl)lysine => [Dihydrolipoyllysine-residue succinyltransferase] S-succinyldihydrolipoyllysine. Reaction R00621 then R03316 or R01700.
5) [Dihydrolipoyllysine-residue succinyltransferase] S-succinyldihydrolipoyllysine => Succinyl-CoA + Enzyme N6-(dihydrolipoyl)lysine. Reaction R02570.
6) Enzyme N6-(dihydrolipoyl)lysine => Enzyme N6-(lipoyl)lysine. Reaction R07618 (lpdA), as in step 4 of module M00307.
- Alternative to steps 4-5: 2-Oxoglutarate <=> Succinyl-CoA. 2 Reduced ferredoxin + Succinyl-CoA + CO2 + 2 H+ <=> 2 Oxidized ferredoxin + 2-Oxoglutarate + CoA (R01197, EC 1.2.7.11, 1.2.7.3). Catalysed by 2-oxoglutarate/2-oxoacid ferredoxin oxidoreductase subunit alpha: EQM14_00430; 2-oxoglutarate/2-oxoacid ferredoxin oxidoreductase subunit beta: EQM14_00435; 2-oxoglutarate ferredoxin oxidoreductase subunit delta: EQM14_00425; 2-oxoglutarate ferredoxin oxidoreductase subunit gamma: EQM14_00440.
7) Succinyl-CoA <=> Succinate. Reaction R00405 or R00432 or R00727 or R10343.
8) Succinate <=> Fumarate. Quinone + Succinate <=> Hydroquinone + Fumarate (R02164, EC 1.3.5.1). Catalysed by succinate dehydrogenase flavoprotein subunit: EQM14_09225; succinate dehydrogenase iron-sulfur subunit: EQM14_09220.
9) Fumarate <=> (S)-Malate. (S)-Malate <=> Fumarate + H2O (R01082, EC 4.2.1.2). Catalysed by fumarate hydratase subunit alpha: EQM14_06535; fumarate hydratase subunit beta: EQM14_06530; fumarate hydratase, class II: fumC (EQM14_03600), fumC (EQM14_05485), fumC (EQM14_06525).
10) (S)-Malate => Oxaloacetate. Reaction R00342 or R00361.

[Semi-phosphorylative Entner-Doudoroff pathway, gluconate => glycerate-3P (module M00308, partly present)]
1) D-Gluconic acid => 2-Dehydro-3-deoxy-D-gluconate. Reaction R01538.
2) 2-Dehydro-3-deoxy-D-gluconate => 2-Dehydro-3-deoxy-6-phospho-D-gluconate. ATP + 2-Dehydro-3-deoxy-D-gluconate <=> ADP + 2-Dehydro-3-deoxy-6-phospho-D-gluconate (R01541, EC 2.7.1.45). Catalysed by 2-dehydro-3-deoxygluconokinase: EQM14_15070.
3) 2-Dehydro-3-deoxy-6-phospho-D-gluconate <=> D-Glyceraldehyde 3-phosphate + Pyruvate (R05605, EC 4.1.2.14). Catalysed by 2-dehydro-3-deoxyphosphogluconate aldolase / (4S)-4-hydroxy-2-oxoglutarate aldolase: EQM14_04710.
4) D-Glyceraldehyde 3-phosphate <=> 3-Phospho-D-glyceroyl phosphate. Reaction R01061 (gap), as in step 6 of module M00001.
5) 3-Phospho-D-glyceroyl phosphate <=> 3-Phospho-D-glycerate. Reaction R01512.

[Serine biosynthesis, glycerate-3P => serine (module M00020, partly present)]
1) 3-Phospho-D-glycerate => 3-Phosphonooxypyruvate. 3-Phospho-D-glycerate + NAD+ <=> 3-Phosphonooxypyruvate + NADH + H+ (R01513, EC 1.1.1.95). Catalysed by D-3-phosphoglycerate dehydrogenase / 2-oxoglutarate reductase: EQM14_04695, EQM14_09815, EQM14_10200, EQM14_13660, EQM14_13695, EQM14_14180.
2) 3-Phosphonooxypyruvate => O-Phospho-L-serine. O-Phospho-L-serine + 2-Oxoglutarate <=> 3-Phosphonooxypyruvate + L-Glutamate (R04173, EC 2.6.1.52). Catalysed by phosphoserine aminotransferase: serC (EQM14_14175).
3) O-Phospho-L-serine => L-Serine. Reaction R00582.

[Further reactions]
- Acetyl-CoA => Malonyl-CoA. ATP + Acetyl-CoA + HCO3- <=> ADP + Orthophosphate + Malonyl-CoA (R00742, EC 6.4.1.2). Catalysed by acetyl-CoA carboxylase, biotin carboxylase subunit: accC (EQM14_05970); acetyl-CoA carboxylase carboxyl transferase subunit alpha: EQM14_05980; acetyl-CoA carboxylase carboxyl transferase subunit beta: EQM14_05975; acetyl-CoA carboxylase biotin carboxyl carrier protein: accB (EQM14_05960).
- 4-Hydroxybutyryl-CoA <=> Crotonoyl-CoA. 4-Hydroxybutyryl-CoA <=> Crotonoyl-CoA + H2O (R10782, EC 4.2.1.120). Catalysed by 4-hydroxybutyryl-CoA dehydratase / vinylacetyl-CoA-Delta-isomerase: EQM14_06625, EQM14_09375, EQM14_10020.
- Crotonoyl-CoA <=> (S)-3-Hydroxybutanoyl-CoA. (S)-3-Hydroxybutanoyl-CoA <=> Crotonoyl-CoA + H2O (R03026, EC 4.2.1.150). Catalysed by short-chain-enoyl-CoA hydratase: EQM14_03840, EQM14_04495, EQM14_04565, EQM14_06425.
- Acetoacetyl-CoA <=> Acetyl-CoA. 2 Acetyl-CoA <=> CoA + Acetoacetyl-CoA (R00238, EC 2.3.1.9). Catalysed by acetyl-CoA C-acetyltransferase: EQM14_03075, EQM14_06420, EQM14_12285.
- (R)-3-Hydroxybutanoyl-CoA <=> Crotonoyl-CoA. (R)-3-Hydroxybutanoyl-CoA <=> Crotonoyl-CoA + H2O (R03027, EC 4.2.1.55). Catalysed by 3-hydroxybutyryl-CoA dehydratase: EQM14_03090.
- D-Erythrose 4-phosphate + Glycerone phosphate => Sedoheptulose 1,7-bisphosphate. Sedoheptulose 1,7-bisphosphate <=> Glycerone phosphate + D-Erythrose 4-phosphate (R01829, EC 4.1.2.13). Catalysed by fructose-bisphosphate aldolase, class II: fba, EQM14_04680, EQM14_12490, EQM14_14950.
- Pyruvate => Phosphoenolpyruvate. ATP + Pyruvate + Orthophosphate <=> AMP + Phosphoenolpyruvate + Diphosphate (R00206, EC 2.7.9.1). Catalysed by pyruvate, orthophosphate dikinase: EQM14_15155.
- Glycine => L-Serine. 5,10-Methylenetetrahydrofolate + Glycine + H2O <=> Tetrahydrofolate + L-Serine (R00945, EC 2.1.2.1). Catalysed by glycine hydroxymethyltransferase: EQM14_06150.
- Hydroxypyruvate => D-Glycerate. D-Glycerate + NAD+ <=> Hydroxypyruvate + NADH + H+ (R01388, EC 1.1.1.29). Catalysed by glycerate dehydrogenase: EQM14_11305.
- D-Glucono-1,5-lactone 6-phosphate => 6-Phospho-D-gluconate. D-Glucono-1,5-lactone 6-phosphate + H2O <=> 6-Phospho-D-gluconate (R02035, EC 3.1.1.31). Catalysed by 6-phosphogluconolactonase: EQM14_05345.
- (S)-Malate <=> Pyruvate. (S)-Malate + NAD+ <=> Pyruvate + CO2 + NADH + H+ (R00214, EC 1.1.1.38). Catalysed by malate dehydrogenase (oxaloacetate-decarboxylating): EQM14_03605, EQM14_05480, EQM14_06520, EQM14_12675.
- CO2 <=> CO. CO + H2O + 2 Oxidized ferredoxin <=> CO2 + 2 Reduced ferredoxin + 2 H+ (R07157, EC 1.2.7.4). Catalysed by anaerobic carbon-monoxide dehydrogenase iron sulfur subunit: EQM14_00800.
- Formate + Tetrahydrofolate => 10-Formyltetrahydrofolate. Tetrahydrofolate + Formate + ATP <=> ADP + Orthophosphate + 10-Formyltetrahydrofolate (R00943, EC 6.3.4.3). Catalysed by formate--tetrahydrofolate ligase: EQM14_08480.
- 10-Formyltetrahydrofolate => 5,10-Methenyltetrahydrofolate. 5,10-Methenyltetrahydrofolate + H2O <=> 10-Formyltetrahydrofolate + H+ (R01655, EC 3.5.4.9). Catalysed by methylenetetrahydrofolate dehydrogenase (NADP+) / methenyltetrahydrofolate cyclohydrolase: folD (EQM14_08015).
- 5,10-Methenyltetrahydrofolate => 5,10-Methylenetetrahydrofolate. 5,10-Methylenetetrahydrofolate + NADP+ <=> 5,10-Methenyltetrahydrofolate + NADPH (R01220, EC 1.5.1.5). Catalysed by methylenetetrahydrofolate dehydrogenase (NADP+) / methenyltetrahydrofolate cyclohydrolase: folD.
- 5,10-Methylenetetrahydrofolate => 5-Methyltetrahydrofolate. 5-Methyltetrahydrofolate + NAD+ <=> 5,10-Methylenetetrahydrofolate + NADH + H+ (R07168, EC 1.5.1.54). Catalysed by methylenetetrahydrofolate reductase (NADH): metF (EQM14_11895), metF (EQM14_12570).
- Propanoyl-CoA => Propenoyl-CoA. Electron-transferring flavoprotein + Propanoyl-CoA <=> Reduced electron-transferring flavoprotein + Propenoyl-CoA (R04432, EC 1.3.8.1). Catalysed by butyryl-CoA dehydrogenase: EQM14_06435.
- 3-Oxopropanoate => Acetyl-CoA. 3-Oxopropanoate + CoA + NAD+ <=> Acetyl-CoA + CO2 + NADH + H+ (R00705, EC 1.2.1.18, 1.2.1.27). Catalysed by malonate-semialdehyde dehydrogenase (acetylating) / methylmalonate-semialdehyde dehydrogenase: EQM14_04645.
- 3-Oxopropanoate => Acetyl-CoA. 3-Oxopropanoate + CoA + NADP+ <=> Acetyl-CoA + CO2 + NADPH + H+ (R00706, EC 1.2.1.18). Catalysed by malonate-semialdehyde dehydrogenase (acetylating) / methylmalonate-semialdehyde dehydrogenase: EQM14_04645.
- D-Ribose 5-phosphate <=> 5-Phospho-alpha-D-ribose 1-diphosphate. ATP + D-Ribose 5-phosphate <=> AMP + 5-Phospho-alpha-D-ribose 1-diphosphate (R01049, EC 2.7.6.1). Catalysed by ribose-phosphate pyrophosphokinase: EQM14_15170.
- 2-Oxoglutarate <=> L-Glutamate. L-Glutamate + NADP+ + H2O <=> 2-Oxoglutarate + Ammonia + NADPH + H+ (R00248, EC 1.4.1.3). Catalysed by glutamate dehydrogenase (NAD(P)+): EQM14_06495.
- 4-Hydroxybutanoic acid <=> 4-Hydroxybutyryl-CoA. 4-Hydroxybutanoic acid + Acetyl-CoA <=> 4-Hydroxybutyryl-CoA + Acetate (R05336, EC 2.8.3.-). Catalysed by 4-hydroxybutyrate CoA-transferase: EQM14_06640.
- Butanoyl-CoA => Crotonoyl-CoA. Butanoyl-CoA + FAD <=> FADH2 + Crotonoyl-CoA (R01175, EC 1.3.8.1). Catalysed by butyryl-CoA dehydrogenase: EQM14_06435.
- (S)-3-Hydroxybutanoyl-CoA <=> Acetoacetyl-CoA. (S)-3-Hydroxybutanoyl-CoA + NADP+ <=> Acetoacetyl-CoA + NADPH + H+ (R01976, EC 1.1.1.157). Catalysed by 3-hydroxybutyryl-CoA dehydrogenase: EQM14_05255, EQM14_06430, EQM14_09985.
- 2-Oxoglutarate => Succinyl-CoA. 2-Oxoglutarate + CoA + NAD+ <=> Succinyl-CoA + CO2 + NADH + H+ (R08549, EC 1.2.1.105). Catalysed by dihydrolipoyl dehydrogenase: lpdA.
- alpha-D-Glucose 6-phosphate <=> beta-D-Fructose 6-phosphate (R02740, EC 5.3.1.9). Catalysed by glucose-6-phosphate isomerase: EQM14_04640, EQM14_06210.
- L-Serine => Ammonia + Pyruvate. L-Serine <=> Pyruvate + Ammonia (R00220, EC 4.3.1.17). Catalysed by L-serine dehydratase: sdaAA (EQM14_02270), sdaAB (EQM14_02275), sdaAA (EQM14_06735), sdaAB (EQM14_06740), EQM14_11930.

[Modules complete in this genome]
- Cysteine biosynthesis, serine => cysteine (M00021)
- Citrate cycle, first carbon oxidation, oxaloacetate => 2-oxoglutarate (M00010)
- PRPP biosynthesis, ribose-5P => PRPP (M00005)
- Pentose phosphate pathway, non-oxidative phase, fructose-6P => ribose-5P (M00007)
- Glycine cleavage system (M00621)
- Phosphate acetyltransferase-acetate kinase pathway, acetyl-CoA => acetate (M00579)
- Pyruvate oxidation, pyruvate => acetyl-CoA (M00307)
